One subsystem of AGORA2 Klebsiella pneumoniae UHKPC23, a genome-scale metabolic model of Klebsiella pneumoniae UHKPC23, version 2.01: 15 reactions and 4 genes.
Reactions are grouped by the subsystem they have in other AGORA2 strains.

1. 5-aminosalicylic acid acetylation
   5-Aminosalicylic Acid (Mesalamine) + Acetyl-CoA => N-Acetyl-5-Aminosalicylic Acid + CoA  (cytoplasm)
   Genes: 1284788.3.3797_48.peg

2. Glycerone Phosphate Phosphohydrolase (Fostamatinib), periplasmatic
   O2 [periplasm] + R788 (Fostamatinib) [periplasm] => CO2 [periplasm] + H+ [cytoplasm] + phosphate [cytoplasm] + R406 [periplasm]

3. Chloramphenicol Microbiota nitroreduction, periplasmatic
   Chloramphenicol [periplasm] + H+ [cytoplasm] + NADPH [cytoplasm] <=> H2O [cytoplasm] + NADP+ [cytoplasm] + Nitrosochloramphenicol [periplasm]

4. Cytochrome Cbb3 oxidase (Ubiquinol), periplasmatic
   4 H+ [cytoplasm] + 0.5 O2 [cytoplasm] + Ubiquinol-8 [cytoplasm] => H2O [cytoplasm] + 4 H+ [periplasm] + Ubiquinone-8 [cytoplasm]

5. Clonazepam Microbiota nitroreduction, periplasmatic
   Clonazepam [periplasm] + 3 H+ [cytoplasm] + 3 NADPH [cytoplasm] <=> 7-Aminoclonazepam [periplasm] + 2 H2O [cytoplasm] + 3 NADP+ [cytoplasm]

6. Cytosine Deaminase (5-Fluorocytosine)
   5-Fluorocytosine + H2O + H+ => 5-Fluorouracil + Ammonium  (cytoplasm)
   Genes: 1284788.3.1595.peg or 1284788.3.2093.peg or 1284788.3.555.peg

7. H+/K+ Gastric/Non-Gastric P-ATPase And ABC ATPase, periplasmatic, EC 3.6.3.10, 3.6.3.12
   ATP [cytoplasm] + H2O [cytoplasm] + potassium [periplasm] => ADP [cytoplasm] + H+ [periplasm] + potassium [cytoplasm] + phosphate [cytoplasm]

8. 5-aminosalicylic acid acetylation
   Acetyl-CoA + Isoniazid <=> N-Acetylisoniazid + CoA  (cytoplasm)
   Genes: 1284788.3.3797_48.peg

9. Beta-2-1 fructan degradation, extracellular, periplasmatic
   2 H2O + Kestose (2 fru, 1 glc inulin-type fructo-oligosaccharide) => 2 D-Fructose + D-glucose  (periplasm)

10. Beta-2-1 fructan degradation, extracellular, periplasmatic
   4 H2O + Kestopentaose (4 fru, 1 glc inulin-type fructo-oligosaccharide) => 4 D-Fructose + D-glucose  (periplasm)

11. Beta-2-1 fructan degradation, extracellular, periplasmatic
   3 H2O + Kestotetraose (3 fru, 1 glc inulin-type fructo-oligosaccharide) => 3 D-Fructose + D-glucose  (periplasm)

12. Nitrazepam Microbiota nitroreduction, periplasmatic
   3 H+ [periplasm] + 3 NADPH [cytoplasm] + Nitrazepam, Benzalin, Neozepam [periplasm] <=> 7-Amino Nitrozepam [periplasm] + 2 H2O [periplasm] + 3 NADP+ [cytoplasm]

13. Selenate reductase (2-demethylmenaquinone), periplasmatic
   2-Demethylmenaquinol 8 [cytoplasm] + selenate [periplasm] => 2-Demethylmenaquinone 8 [cytoplasm] + H2O [periplasm] + selenite [periplasm]

14. Selenate reductase (Menaquinol), periplasmatic
   Menaquinol 8 [cytoplasm] + selenate [periplasm] => H2O [periplasm] + Menaquinone 8 [cytoplasm] + selenite [periplasm]

15. NAD(P) transhydrogenase, periplasmatic, EC 1.6.1.1
   2 H+ [periplasm] + NADH [cytoplasm] + NADP+ [cytoplasm] => 2 H+ [cytoplasm] + NAD+ [cytoplasm] + NADPH [cytoplasm]

Genes: 1284788.3.3797_48.peg, 1284788.3.1595.peg, 1284788.3.2093.peg, 1284788.3.555.peg

Subsystem: Drug metabolism